Glyoxylate and dicarboxylate metabolism in Clostridium botulinum A str. Hall
Subsystem of AGORA 1.03 Clostridium botulinum A str. Hall, a genome-scale metabolic model of Clostridium botulinum A str. Hall. It holds 8 reactions and 6 genes.

1. Glycoaldehyde:CO2 ligase (GCALDL)
   CO2 + glycolaldehyde => H+ + 3-hydroxypyruvate  (cytosol)
   Genes: g.1489.peg.924

2. Glycerate Kinase (GLYCK2), EC 2.7.1.165, 2.7.1.31
   ATP + D-glycerate => D-Glycerate 2-phosphate + ADP + H+  (cytosol)
   Genes: g.1489.peg.183

3. Phosphoglycolate Phosphatase (PGLYCP), EC 3.1.3.18
   2-phosphonatoglycolate(3-) + H2O => glycolate + phosphate  (cytosol)
   Genes: g.1489.peg.2555 or g.1489.peg.1399

4. Glycolate oxidase (GLYCTO1), EC 1.1.3.15
   glycolate + O2 => glyoxylate + Hydrogen peroxide  (cytosol)
   Genes: g.1489.peg.3000

5. Glyoxylate Oxidase (GLXO1)
   glyoxylate + H2O + NAD+ => 2 H+ + NADH + oxalate(2-)  (cytosol)
   Genes: g.1489.peg.809

6. Glycolate oxidase (GLYCTO2)
   glycolate + Ubiquinone-8 => glyoxylate + Ubiquinol-8  (cytosol)
   Genes: g.1489.peg.3000

7. Glycolate oxidase (GLYCTO3)
   glycolate + Menaquinone 8 => glyoxylate + Menaquinol 8  (cytosol)
   Genes: g.1489.peg.3000

8. Glycolate oxidase (GLYCTO4)
   2-Demethylmenaquinone 8 + glycolate => 2-Demethylmenaquinol 8 + glyoxylate  (cytosol)
   Genes: g.1489.peg.3000

Genes: g.1489.peg.924, g.1489.peg.809, g.1489.peg.183, g.1489.peg.3000, g.1489.peg.2555, g.1489.peg.1399